Butanoate metabolism in Lactiplantibacillus plantarum WCFS1
Subsystem of model_lpl_bit (BioSystemsUM/merlinv4_paper), a genome-scale metabolic model of Lactiplantibacillus plantarum WCFS1. It holds 3 reactions and 15 genes.
The model file names no subsystems; reactions are grouped by the subsystem or pathway that their identifiers have in BiGG, VMH, KEGG or MetaCyc, so a group may be only a fragment of its pathway.

reaction | equation | compartment | EC | gene rule | PMID
HCO3E: co2_c + h2o_c ⇌ h_c + hco3_c | H2O + CO2 <=> H+ + Bicarbonate | cytosol | 4.2.1.1 | - | -
BTDD_RR: nad_c + btd_RR_c ⇌ h_c + nadh_c + actn__R_c | NAD+ + R R 2 3 Butanediol C4H10O2 <=> H+ + R Acetoin + NADH | cytosol | 1.1.1.4 | lp_3545 or lp_2873 | -
ACTD: nad_c + actn__R_c → h_c + nadh_c + diact_c | NAD+ + R Acetoin => H+ + NADH + Diacetyl C4H6O2 | cytosol | 1.1.1.303 | lp_3096 or lp_3033 or lp_3110 or lp_2089 or lp_3045 or lp_1674 or lp_2764 or lp_3623 or lp_3026 or lp_2851 or lp_3500 or lp_3657 or lp_1668 | -